Cardiolipin Biosynthesis CL(18:4(6Z,9Z,12Z,15Z)/20:4(5Z,8Z,11Z,14Z)/18:0/18:1(9Z)) (PW341317)

Organism: Mus musculus
Category: Metabolic
Propagated by homology from PW251760

Reactions among these elements:
1. Dihydroxyacetone phosphate + NADH => Glycerol 3-phosphate + NAD; catalyst: Glycerol-3-phosphate dehydrogenase [NAD(+)], cytoplasmic (Gpd1)
2. Stearidonoyl-CoA + Glycerol 3-phosphate => Coenzyme A + LysoPA(18:4(6Z,9Z,12Z,15Z)/0:0); catalyst: Glycerol-3-phosphate acyltransferase (Gpam)
3. LysoPA(18:4(6Z,9Z,12Z,15Z)/0:0) + Arachidonyl-CoA => Coenzyme A + PA(18:4(6Z,9Z,12Z,15Z)/20:4(5Z,8Z,11Z,14Z)); catalyst: 1-Acyl-sn-glycerol-3-phosphate acyltransferase epsilon

Proteins:
Glycerol-3-phosphate dehydrogenase [NAD(+)], cytoplasmic (Gpd1, P13707); Glycerol-3-phosphate dehydrogenase [NAD(+)], cytoplasmic (Gpd1, Q5DTS5); 1-Acyl-sn-glycerol-3-phosphate acyltransferase epsilon (Agpat5, Q9D1E8); 1-acyl-sn-glycerol-3-phosphate acyltransferase epsilon (Agpat5, Q8CGN6); Phosphatidate cytidylyltransferase 2 (Cds2, Q99L43); Phosphatidate cytidylyltransferase 2 (Cds2, Q6NSU1); CDP-diacylglycerol--glycerol-3-phosphate 3-phosphatidyltransferase, mitochondrial (Pgs1, Q8BHF7); CDP-diacylglycerol--glycerol-3-phosphate 3-phosphatidyltransferase, mitochondrial (Pgs1, Q8R4R7); Phosphatidylglycerophosphatase and protein-tyrosine phosphatase 1 (Ptpmt1, Q66GT5); Phosphatidylglycerophosphatase and protein-tyrosine phosphatase 1 (Ptpmt1, Q9D622); Glycerol-3-phosphate acyltransferase; Cardiolipin synthase

Genes in the diagram:
Gpam, Crls1

Metabolites:
Arachidonyl-CoA; CDP-DG(18:0/18:1(9Z)); Coenzyme A; Cytidine monophosphate; Cytidine triphosphate; Dihydroxyacetone phosphate; Glycerol 3-phosphate; Hydrogen Ion; LysoPA(18:4(6Z,9Z,12Z,15Z)/0:0); NAD; NADH; PA(18:4(6Z,9Z,12Z,15Z)/20:4(5Z,8Z,11Z,14Z)); PG(16:0/16:0); Phosphate; Pyrophosphate; Stearidonoyl-CoA; Water

Summary:
Cardiolipin (CL) is an important component of the inner mitochondrial membrane where it constitutes about 20% of the total lipid composition. It is essential for the optimal function of numerous enzymes that are involved in mitochondrial energy metabolism (Wikipedia). Cardiolipin biosynthesis occurs mainly in the mitochondria, but there also exists an alternative synthesis route for CDP-diacylglycerol that takes place in the endoplasmic reticulum. This second route may supplement this pathway. All membrane-localized enzymes are coloured dark green in the image. First, dihydroxyacetone phosphate (or glycerone phosphate) from glycolysis is used by the cytosolic enzyme glycerol-3-phosphate dehydrogenase [NAD(+)] to synthesize sn-glycerol 3-phosphate. Second, the mitochondrial outer membrane enzyme glycerol-3-phosphate acyltransferase esterifies an acyl-group to the sn-1 position of sn-glycerol 3-phosphate to form 1-acyl-sn-glycerol 3-phosphate (lysophosphatidic acid or LPA). Third, the enzyme 1-acyl-sn-glycerol-3-phosphate acyltransferase converts LPA into phosphatidic acid (PA or 1,2-diacyl-sn-glycerol 3-phosphate) by esterifying an acyl-group to the sn-2 position of the glycerol backbone. PA is then transferred to the inner mitochondrial membrane to continue cardiolipin synthesis. Fourth, magnesium-dependent phosphatidate cytidylyltransferase catalyzes the conversion of PA into CDP-diacylglycerol. Fifth, CDP-diacylglycerol--glycerol-3-phosphate 3-phosphatidyltransferase synthesizes phosphatidylglycerophosphate (PGP). Sixth, phosphatidylglycerophosphatase and protein-tyrosine phosphatase dephosphorylates PGP to form phosphatidylglycerol (PG). Last, cardiolipin synthase catalyzes the synthesis of cardiolipin by transferring a phosphatidyl group from a second CDP-diacylglycerol to PG. It requires a divalent metal cation cofactor.